# Cardiolipin Biosynthesis CL(10:0/17:0/i-19:0/23:0) (SMP0178553, PW180245)

Organism: Homo sapiens
Category: Metabolic

## Description
Cardiolipin (CL) is an important component of the inner mitochondrial membrane where it constitutes about 20% of the total lipid composition. It is essential for the optimal function of numerous enzymes that are involved in mitochondrial energy metabolism (Wikipedia). Cardiolipin biosynthesis occurs mainly in the mitochondria, but there also exists an alternative synthesis route for CDP-diacylglycerol that takes place in the endoplasmic reticulum. This second route may supplement this pathway. All membrane-localized enzymes are coloured dark green in the image. First, dihydroxyacetone phosphate (or glycerone phosphate) from glycolysis is used by the cytosolic enzyme glycerol-3-phosphate dehydrogenase [NAD(+)] to synthesize sn-glycerol 3-phosphate. Second, the mitochondrial outer membrane enzyme glycerol-3-phosphate acyltransferase esterifies an acyl-group to the sn-1 position of sn-glycerol 3-phosphate to form 1-acyl-sn-glycerol 3-phosphate (lysophosphatidic acid or LPA). Third, the enzyme 1-acyl-sn-glycerol-3-phosphate acyltransferase converts LPA into phosphatidic acid (PA or 1,2-diacyl-sn-glycerol 3-phosphate) by esterifying an acyl-group to the sn-2 position of the glycerol backbone. PA is then transferred to the inner mitochondrial membrane to continue cardiolipin synthesis. Fourth, magnesium-dependent phosphatidate cytidylyltransferase catalyzes the conversion of PA into CDP-diacylglycerol. Fifth, CDP-diacylglycerol--glycerol-3-phosphate 3-phosphatidyltransferase synthesizes phosphatidylglycerophosphate (PGP). Sixth, phosphatidylglycerophosphatase and protein-tyrosine phosphatase dephosphorylates PGP to form phosphatidylglycerol (PG). Last, cardiolipin synthase catalyzes the synthesis of cardiolipin by transferring a phosphatidyl group from a second CDP-diacylglycerol to PG. It requires a divalent metal cation cofactor.

## References
PMID 16678169, PMID 21173190, PMID 22409430, PMID 16460752, PMID 24549054, PMID 7772607, PMID 14702039, PMID 17974005